One subsystem of 1126011.4 (emmamglass/PATHGENN), a genome-scale metabolic model of Listeria monocytogenes 07PF0776: 7 reactions and 11 genes.
The model file names no subsystems; reactions are grouped by the subsystem or pathway that their identifiers have in BiGG, VMH, KEGG or MetaCyc, so a group may be only a fragment of its pathway.
Identifiers like lmf:LMOf2365_2512 are KEGG genes, often of other species, which seem to stand in for this genome's matching genes.

reaction | equation | compartment | EC | gene rule | PMID
5,10-methylenetetrahydromethanopterin:glycine hydroxymethyltransferase | H4MPT + L-Serine ⇌ 5,10-Methylenetetrahydromethanopterin + H2O + Glycine | cytosol | 2.1.2.-, 2.1.2.1 | lmf:LMOf2365_2512 or rgl:CS053_14505 | -
Fructose-Bisphosphate Aldolase, Putative | Glycerone-phosphate + Glyceraldehyde3-phosphate ⇌ D-fructose-1,6-bisphosphate | cytosol | 4.1.2.13 | lmf:LMOf2365_2167 or lmf:LMOf2365_0379 or lmf:LMOf2365_2168 | -
Phosphofructokinase | ATP + D-fructose-6-phosphate ⇌ ADP + H+ + D-fructose-1,6-bisphosphate | cytosol | 2.7.1.11 | lmo:lmo1571 | -
Fructose-1,6-Bisphosphatase, Putative / D-Fructose-1,6-Bisphosphate 1-Phosphohydrolase, Putative / Fbpase, Putative | H2O + D-fructose-1,6-bisphosphate ⇌ Phosphate + D-fructose-6-phosphate | cytosol | 3.1.3.11 | lmf:LMOf2365_0847 | -
D-Arabino-Hex-3-Ulose-6-Phosphate Isomerase | D-arabino-6-Phospho-hex-3-ulose ⇌ D-fructose-6-phosphate | cytosol | 5.3.1.27 | ciu:G4D55_20120 or jeo:JMA_08730 | -
(2S)-Lactyl-2-Diphospho-5'-Guanosine:7,8-Didemethyl-8-Hydroxy-5-Deazariboflavin Lactylphosphotransferase | 7,8-didemethyl-8-hydroxy-5-deazariboflavin + lactyl-(2)-diphospho-(5')-guanosine → 10-[(2S,3S,4R)-5-{[(1S)-1-carboxylatoethyl phosphonato]oxy}-2,3,4-trihydroxypentyl]-8-hydroxy- 2,4-dioxo-2H,3H,4H,10H-pyrimido[4,5-b]quinolin-3-ide + H+ + GMP | cytosol | 2.7.8.28 | mfv:Mfer_0319 | -
S-FORMYLGLUTATHIONE-HYDROLASE-RXN | S-Formylglutathione + H2O ⇌ GSH + Formate + H+ | cytosol | 3.1.2.12 | oai:OLEAN_C09750 | -

Genes: lmf:LMOf2365_2512, rgl:CS053_14505, lmf:LMOf2365_2167, lmf:LMOf2365_0379, lmf:LMOf2365_2168, mfv:Mfer_0319, ciu:G4D55_20120, jeo:JMA_08730, lmo:lmo1571, oai:OLEAN_C09750, lmf:LMOf2365_0847

Subsystem: Methane metabolism